Cardiolipin Biosynthesis CL(16:0/i-16:0/17:0/i-17:0) (SMP0437618)

Organism: Homo sapiens
Category: Metabolite Pathway / Metabolic

Description
Cardiolipin (CL) is an important component of the inner mitochondrial membrane where it constitutes about 20% of the total lipid composition. It is essential for the optimal function of numerous enzymes that are involved in mitochondrial energy metabolism (Wikipedia). Cardiolipin biosynthesis occurs mainly in the mitochondria, but there also exists an alternative synthesis route for CDP-diacylglycerol that takes place in the endoplasmic reticulum. This second route may supplement this pathway. All membrane-localized enzymes are coloured dark green in the image. First, dihydroxyacetone phosphate (or glycerone phosphate) from glycolysis is used by the cytosolic enzyme glycerol-3-phosphate dehydrogenase [NAD(+)] to synthesize sn-glycerol 3-phosphate. Second, the mitochondrial outer membrane enzyme glycerol-3-phosphate acyltransferase esterifies an acyl-group to the sn-1 position of sn-glycerol 3-phosphate to form 1-acyl-sn-glycerol 3-phosphate (lysophosphatidic acid or LPA). Third, the enzyme 1-acyl-sn-glycerol-3-phosphate acyltransferase converts LPA into phosphatidic acid (PA or 1,2-diacyl-sn-glycerol 3-phosphate) by esterifying an acyl-group to the sn-2 position of the glycerol backbone. PA is then transferred to the inner mitochondrial membrane to continue cardiolipin synthesis. Fourth, magnesium-dependent phosphatidate cytidylyltransferase catalyzes the conversion of PA into CDP-diacylglycerol. Fifth, CDP-diacylglycerol--glycerol-3-phosphate 3-phosphatidyltransferase synthesizes phosphatidylglycerophosphate (PGP). Sixth, phosphatidylglycerophosphatase and protein-tyrosine phosphatase dephosphorylates PGP to form phosphatidylglycerol (PG). Last, cardiolipin synthase catalyzes the synthesis of cardiolipin by transferring a phosphatidyl group from a second CDP-diacylglycerol to PG. It requires a divalent metal cation cofactor.

Proteins
Glycerol-3-phosphate dehydrogenase [NAD(+)], cytoplasmic (GPD1, P21695); 1-Acyl-sn-glycerol-3-phosphate acyltransferase epsilon (AGPAT5, Q9NUQ2); Phosphatidate cytidylyltransferase 2 (CDS2, O95674); CDP-diacylglycerol--glycerol-3-phosphate 3-phosphatidyltransferase, mitochondrial (PGS1, Q32NB8); Phosphatidylglycerophosphatase and protein-tyrosine phosphatase 1 (PTPMT1, Q8WUK0); Cardiolipin synthase (CRLS1, Q9UJA2); Glycerol-3-phosphate acyltransferase

Genes in the diagram
GPAM

Metabolites
Coenzyme A; Cytidine monophosphate; Cytidine triphosphate; Dihydroxyacetone phosphate; Glycerol 3-phosphate; Hydrogen Ion; Isohexadecanoyl-CoA; LysoPA(16:0/0:0); NAD; NADH; PG(16:0/16:0); Phosphate; Pyrophosphate; Water

Reactions among these elements
1. Dihydroxyacetone phosphate + NADH => Glycerol 3-phosphate + NAD; enzyme: Glycerol-3-phosphate dehydrogenase [NAD(+)], cytoplasmic (GPD1)

References
PMID 16678169, PMID 21173190, PMID 22409430, PMID 16460752, PMID 24549054, PMID 7772607, PMID 14702039, PMID 17974005